One subsystem of bin20.fa_assembly.RAST.mdl (vicru93/Community-scale-metabolic-modelling-in-AD), a genome-scale metabolic model of an organism or community that the file does not name: 6 reactions and 10 genes.
The model file names no subsystems; reactions are grouped by the subsystem or pathway that their identifiers have in BiGG, VMH, KEGG or MetaCyc, so a group may be only a fragment of its pathway.

reaction | equation | compartment | EC | gene rule | PMID
[c0] | H2O + (8S)-3',8-cyclo-7,8-dihydroguanosine 5'-triphosphate <=> PPi + 8-amino-2,12,12-trihydroxy-4,4a,5a,6,9,10,11,11a,12,12a-decahydro-[1,3,2]dioxaphosphinino[4',5':5,6]pyrano[3,2-g]pteridine 2-oxide | cytosol | 4.6.1.17 | bin20.fa_assembly.RAST.CDS.1639_mRNA and bin20.fa_assembly.RAST.CDS.1639 | -
[c0] | H2O + 8-amino-2,12,12-trihydroxy-4,4a,5a,6,9,10,11,11a,12,12a-decahydro-[1,3,2]dioxaphosphinino[4',5':5,6]pyrano[3,2-g]pteridine 2-oxide + 2 Thiocarboxylated-MPT-synthases <=> 4 H+ + Molybdopterin + 2 C-terminal Gly-Gly residue | cytosol | 2.8.1.12 | bin20.fa_assembly.RAST.CDS.3875 | -
thiocarboxylated molybdopterin synthase:cyclic pyranopterin monophosphate sulfurtransferase | Molybdopterin + 2 MPT-Synthases [c0] => H2O + 8-amino-2,12,12-trihydroxy-4,4a,5a,6,9,10,11,11a,12,12a-decahydro-[1,3,2]dioxaphosphinino[4',5':5,6]pyrano[3,2-g]pteridine 2-oxide + 2 Thiocarboxylated-MPT-synthases | cytosol | 2.8.1.12 | bin20.fa_assembly.RAST.CDS.3875 | -
ATP:molybdopterin adenylyltransferase | ATP + Molybdopterin <=> PPi + 5'-O-{[({[(5aR,8R,9aR)-2-amino-4-oxo-6-sulfanyl-7-sulfido-3,5,5a,8,9a,10-hexahydro-4H-pyrano[3,2-g]pteridin-8-yl]methoxy}phosphinato)oxy]phosphinato}adenosine | cytosol | 2.7.7.75 | bin20.fa_assembly.RAST.CDS.598 and bin20.fa_assembly.RAST.CDS.598_mRNA | -
adenylyl-molybdopterin:molybdate molybdate transferase (AMP-forming) | H+ + Molybdate + 5'-O-{[({[(5aR,8R,9aR)-2-amino-4-oxo-6-sulfanyl-7-sulfido-3,5,5a,8,9a,10-hexahydro-4H-pyrano[3,2-g]pteridin-8-yl]methoxy}phosphinato)oxy]phosphinato}adenosine => H2O + AMP + Mo-molybdopterin | cytosol | 2.10.1.1 | bin20.fa_assembly.RAST.CDS.3630 and bin20.fa_assembly.RAST.CDS.3332_mRNA and bin20.fa_assembly.RAST.CDS.3332 | -
adenylyltransferase and sulfurtransferase MOCS3 | PPi + Carboxyadenylated-MPT-synthases => ATP + MPT-Synthases [c0] | cytosol | 2.7.7.80 | bin20.fa_assembly.RAST.CDS.2865_mRNA and bin20.fa_assembly.RAST.CDS.2865 | -

Genes: bin20.fa_assembly.RAST.CDS.1639_mRNA, bin20.fa_assembly.RAST.CDS.1639, bin20.fa_assembly.RAST.CDS.3875, bin20.fa_assembly.RAST.CDS.2865_mRNA, bin20.fa_assembly.RAST.CDS.2865, bin20.fa_assembly.RAST.CDS.3630, bin20.fa_assembly.RAST.CDS.3332_mRNA, bin20.fa_assembly.RAST.CDS.3332, bin20.fa_assembly.RAST.CDS.598, bin20.fa_assembly.RAST.CDS.598_mRNA

Subsystem: molybdenum cofactor biosynthesis